A KEGG organism pathway
Organism: Desulfatibacillum aliphaticivorans (Prokaryotes > Bacteria > Thermodesulfobacteriota > Desulfatibacillum) (part 4 of 6)
Projected from a reference pathway through KEGG orthologs, so not all of it need apply to this organism.

[Reaction sequence 59 (genes listed for only part of it)]
Step 1: Acetyl-CoA <=> Acetoacetyl-CoA. Reaction R00238 (Dalk_0056, Dalk_0104, Dalk_0492, Dalk_2638, Dalk_3190, Dalk_3344, Dalk_3345, Dalk_3619, Dalk_3863, Dalk_3910, Dalk_4045, Dalk_4047, Dalk_4048, Dalk_4943, Dalk_0057, Dalk_3660, Dalk_4459, Dalk_4853), as in step 28 of reaction sequence 36.
Step 2: Acetoacetyl-CoA + Acetyl-CoA <=> (S)-3-Hydroxy-3-methylglutaryl-CoA. (S)-3-Hydroxy-3-methylglutaryl-CoA + CoA <=> Acetyl-CoA + H2O + Acetoacetyl-CoA (R01978, EC 2.3.3.10). Catalysed by hydroxymethylglutaryl-CoA synthase: Dalk_3911.
Step 3: (S)-3-Hydroxy-3-methylglutaryl-CoA <=> Acetoacetate + Acetyl-CoA. Reaction R01360 (Dalk_3792, Dalk_3796), as in step 8 of reaction sequence 54.
Step 4: Acetoacetate <=> (R)-3-Hydroxybutanoate. (R)-3-Hydroxybutanoate + NAD+ <=> Acetoacetate + NADH + H+ (R01361, EC 1.1.1.30). Catalysed by 3-hydroxybutyrate dehydrogenase: Dalk_4766.
Step 5: From the product of step 3: Acetoacetate <=> Acetone. Reaction R01366. No gene is listed for this step.

[Reaction sequence 60 (genes listed for only part of it)]
Step 1: AMP <=> IMP. Reaction R00181. No gene is listed for this step.
Step 2: IMP <=> Inosine. IMP + H2O <=> Inosine + Orthophosphate (R01126, EC 3.1.3.5). Catalysed by 5'/3'-nucleotidase: Dalk_3823; 5'-nucleotidase / UDP-sugar diphosphatase: Dalk_5285.
Step 3: From the substrate of step 1: AMP <=> Adenosine. AMP + H2O <=> Adenosine + Orthophosphate (R00183, EC 3.1.3.5). Catalysed by 5'/3'-nucleotidase: Dalk_3823; 5'-nucleotidase / UDP-sugar diphosphatase: Dalk_5285.
Step 4: Adenosine <=> Inosine. Adenosine + H2O <=> Inosine + Ammonia (R01560, EC 3.5.4.4). Catalysed by adenosine deaminase: Dalk_0515; purine-nucleoside/S-methyl-5'-thioadenosine phosphorylase / adenosine deaminase: Dalk_1940.
Step 5: Inosine <=> Hypoxanthine. Inosine + Orthophosphate <=> Hypoxanthine + alpha-D-Ribose 1-phosphate (R01863, EC 2.4.2.1). Catalysed by purine-nucleoside phosphorylase: Dalk_5015; purine-nucleoside/S-methyl-5'-thioadenosine phosphorylase / adenosine deaminase: Dalk_1940.
Step 6: Hypoxanthine <=> Xanthine. Reaction R01768 or R01769. No gene is listed for this step.
Step 7: Xanthine <=> Urate. Reaction R02103 or R02107. No gene is listed for this step.

[Reaction sequence 61]
Step 1: Chorismate <=> Prephenate (R01715, EC 5.4.99.5). Catalysed by chorismate mutase / prephenate dehydratase: Dalk_1760.
Step 2: Prephenate <=> 3-(4-Hydroxyphenyl)pyruvate. Prephenate + NAD+ <=> 3-(4-Hydroxyphenyl)pyruvate + CO2 + NADH + H+ (R01728, EC 1.3.1.12). Catalysed by prephenate dehydrogenase: Dalk_1765.
Step 3: 3-(4-Hydroxyphenyl)pyruvate <=> L-Tyrosine. L-Tyrosine + 2-Oxoglutarate <=> 3-(4-Hydroxyphenyl)pyruvate + L-Glutamate (R00734, EC 2.6.1.1, 2.6.1.9). Catalysed by aspartate aminotransferase: Dalk_3370; histidinol-phosphate aminotransferase: Dalk_0177, Dalk_0935; aspartate aminotransferase: Dalk_0567.

[Reaction sequence 62]
Step 1: Dimethylallyl diphosphate + Isopentenyl diphosphate <=> Geranyl diphosphate. Dimethylallyl diphosphate + Isopentenyl diphosphate <=> Diphosphate + Geranyl diphosphate (R01658, EC 2.5.1.1). Catalysed by geranylgeranyl diphosphate synthase, type II: Dalk_0837.
Step 2: Geranyl diphosphate + Isopentenyl diphosphate <=> trans,trans-Farnesyl diphosphate. Geranyl diphosphate + Isopentenyl diphosphate <=> Diphosphate + trans,trans-Farnesyl diphosphate (R02003, EC 2.5.1.10). Catalysed by geranylgeranyl diphosphate synthase, type II: Dalk_0837.
Step 3: trans,trans-Farnesyl diphosphate + Isopentenyl diphosphate <=> Geranylgeranyl diphosphate. trans,trans-Farnesyl diphosphate + Isopentenyl diphosphate <=> Diphosphate + Geranylgeranyl diphosphate (R02061, EC 2.5.1.29). Catalysed by geranylgeranyl diphosphate synthase, type II: Dalk_0837.

[Reaction sequence 63 (genes listed for only part of it)]
Step 1: L-Methionine <=> S-Adenosyl-L-methionine. Orthophosphate + Diphosphate + S-Adenosyl-L-methionine <=> ATP + L-Methionine + H2O (R00177, EC 2.5.1.6). Catalysed by S-adenosylmethionine synthetase: Dalk_2506, Dalk_3253, Dalk_4027.
Step 2: S-Adenosyl-L-methionine <=> S-Adenosyl-L-homocysteine. S-Adenosyl-L-methionine + DNA cytosine <=> S-Adenosyl-L-homocysteine + 5-Methylcytosine in DNA (R04858, EC 2.1.1.37). Catalysed by DNA (cytosine-5)-methyltransferase 1: Dalk_4713.
Step 3: S-Adenosyl-L-homocysteine <=> L-Homocysteine. S-Adenosyl-L-homocysteine + H2O <=> Adenosine + L-Homocysteine (R00192, EC 3.13.2.1). Catalysed by adenosylhomocysteinase: Dalk_2505.
Step 4: L-Serine + L-Homocysteine <=> L-Cystathionine. Reaction R01290. No gene is listed for this step.

[Reaction sequence 64 (genes listed for only part of it)]
Step 1: Pyruvate <=> (R)-2-Methylmalate. Reaction R07399. No gene is listed for this step.
Step 2: (R)-2-Methylmalate <=> 2-Methylmaleate. (R)-2-Methylmalate <=> 2-Methylmaleate + H2O (R03896, EC 4.2.1.35). Catalysed by 3-isopropylmalate/(R)-2-methylmalate dehydratase large subunit: Dalk_0181; 3-isopropylmalate/(R)-2-methylmalate dehydratase small subunit: Dalk_0180.
Step 3: 2-Methylmaleate <=> D-erythro-3-Methylmalate. 2-Methylmaleate + H2O <=> D-erythro-3-Methylmalate (R03898, EC 4.2.1.35). Catalysed by 3-isopropylmalate/(R)-2-methylmalate dehydratase large subunit: Dalk_0181; 3-isopropylmalate/(R)-2-methylmalate dehydratase small subunit: Dalk_0180.
Step 4: D-erythro-3-Methylmalate <=> 2-Oxobutanoate. 2-Oxobutanoate + CO2 + NADH + H+ <=> D-erythro-3-Methylmalate + NAD+ (R00994, EC 1.1.1.85). Catalysed by 3-isopropylmalate dehydrogenase: Dalk_1240.

[Reaction sequence 65 (genes listed for only part of it)]
Step 1: Sedoheptulose 7-phosphate <=> D-glycero-alpha-D-manno-Heptose 7-phosphate (R09769, EC 5.3.1.28). Catalysed by D-sedoheptulose 7-phosphate isomerase: Dalk_1695, Dalk_4349.
Step 2: D-glycero-alpha-D-manno-Heptose 7-phosphate <=> D-glycero-alpha-D-manno-Heptose 1,7-bisphosphate. D-glycero-alpha-D-manno-Heptose 7-phosphate + ATP <=> D-glycero-alpha-D-manno-Heptose 1,7-bisphosphate + ADP (R09770, EC 2.7.1.168). Catalysed by D-glycero-alpha-D-manno-heptose-7-phosphate kinase: Dalk_0045, Dalk_1697.
Step 3: D-glycero-alpha-D-manno-Heptose 1,7-bisphosphate <=> D-glycero-alpha-D-manno-Heptose 1-phosphate. D-glycero-alpha-D-manno-Heptose 1,7-bisphosphate + H2O <=> D-glycero-alpha-D-manno-Heptose 1-phosphate + Orthophosphate (R09771, EC 3.1.3.83). Catalysed by D-glycero-D-manno-heptose 1,7-bisphosphate phosphatase: Dalk_2876.
Step 4: D-glycero-alpha-D-manno-Heptose 1-phosphate <=> GDP-D-glycero-alpha-D-manno-heptose. Reaction R09772. No gene is listed for this step.

[Reaction sequence 66 (genes listed for only part of it)]
Step 1: L-Arginine <=> Agmatine. L-Arginine <=> Agmatine + CO2 (R00566, EC 4.1.1.19). Catalysed by arginine decarboxylase: Dalk_3766.
Step 2: Agmatine <=> Putrescine. Reaction R01157. No gene is listed for this step.
Step 3: New starting compound: S-Adenosyl-L-methionine <=> S-Adenosylmethioninamine. Reaction R00178. No gene is listed for this step.
Step 4: S-Adenosylmethioninamine + Putrescine <=> Spermidine. S-Adenosylmethioninamine + Putrescine <=> 5'-Methylthioadenosine + Spermidine (R01920, EC 2.5.1.16). Catalysed by spermidine synthase: Dalk_0792.

[Reaction sequence 67 (genes listed for only part of it)]
Step 1: Putrescine <=> N-Acetylputrescine. Reaction R01156. No gene is listed for this step.
Step 2: N-Acetylputrescine <=> N4-Acetylaminobutanal. N-Acetylputrescine + H2O + Oxygen <=> N4-Acetylaminobutanal + Ammonia + Hydrogen peroxide (R04025, EC 1.4.3.4). Catalysed by monoamine oxidase: Dalk_2091.
Step 3: N4-Acetylaminobutanal <=> 4-Acetamidobutanoate. N4-Acetylaminobutanal + NAD+ + H2O <=> 4-Acetamidobutanoate + NADH + H+ (R05050, EC 1.2.1.3). Catalysed by aldehyde dehydrogenase (NAD+): Dalk_3586.
Step 4: 4-Acetamidobutanoate <=> 4-Aminobutanoate. Reaction R01987. No gene is listed for this step.

[Reaction sequence 68 (genes listed for only part of it)]
Step 1: Propanoyl-CoA <=> (S)-Methylmalonyl-CoA. Reaction R01859. No gene is listed for this step.
Step 2: (S)-Methylmalonyl-CoA <=> (R)-Methylmalonyl-CoA. (R)-Methylmalonyl-CoA <=> (S)-Methylmalonyl-CoA (R02765, EC 5.1.99.1). Catalysed by methylmalonyl-CoA/ethylmalonyl-CoA epimerase: Dalk_3779.
Step 3: (R)-Methylmalonyl-CoA <=> Succinyl-CoA (R00833, EC 5.4.99.2). Catalysed by methylmalonyl-CoA mutase: Dalk_0220, Dalk_0221; methylmalonyl-CoA mutase, N-terminal domain: Dalk_1725, Dalk_4171; methylmalonyl-CoA mutase, C-terminal domain: Dalk_1724, Dalk_4170.

[Reaction sequence 69]
Step 1: Starch <=> D-Glucose 1-phosphate. Starch + Orthophosphate <=> Amylose + D-Glucose 1-phosphate (R02111, EC 2.4.1.1). Catalysed by glycogen phosphorylase: Dalk_3901, Dalk_4201.
Step 2: D-Glucose 1-phosphate <=> D-Glucose 6-phosphate (R08639, EC 5.4.2.2). Catalysed by phosphoglucomutase: Dalk_1968; phosphomannomutase / phosphoglucomutase: Dalk_2389.

[Reaction sequence 70 (genes listed for only part of it)]
Step 1: GMP <=> Guanosine. GMP + H2O <=> Guanosine + Orthophosphate (R01227, EC 3.1.3.5). Catalysed by 5'/3'-nucleotidase: Dalk_3823; 5'-nucleotidase / UDP-sugar diphosphatase: Dalk_5285.
Step 2: Guanosine <=> Guanine. Guanosine + Orthophosphate <=> Guanine + alpha-D-Ribose 1-phosphate (R02147, EC 2.4.2.1). Catalysed by purine-nucleoside phosphorylase: Dalk_5015; purine-nucleoside/S-methyl-5'-thioadenosine phosphorylase / adenosine deaminase: Dalk_1940.
Step 3: Guanine <=> Xanthine. Reaction R01676. No gene is listed for this step.
Step 4: Xanthine <=> Urate. Reaction R02103 or R02107. No gene is listed for this step.

[Reaction sequence 71 (genes listed for only part of it)]
Step 1: D-Mannose <=> D-Mannose 6-phosphate. Reaction R01326. No gene is listed for this step.
Step 2: D-Mannose 6-phosphate <=> D-Mannose 1-phosphate (R01818, EC 5.4.2.8). Catalysed by phosphomannomutase / phosphoglucomutase: Dalk_2389.
Step 3: D-Mannose 1-phosphate <=> GDP-mannose. GTP + D-Mannose 1-phosphate <=> Diphosphate + GDP-mannose (R00885, EC 2.7.7.13). Catalysed by mannose-1-phosphate guanylyltransferase: Dalk_1490.

[Further reactions]
- (25R)-3alpha,7alpha,12alpha-Trihydroxy-5beta-cholestan-26-oyl-CoA <=> (25S)-3alpha,7alpha,12alpha-Trihydroxy-5beta-cholestan-26-oyl-CoA (R08734, EC 5.1.99.4). Catalysed by alpha-methylacyl-CoA racemase: Dalk_0909.
- (25R)-3alpha,7alpha-Dihydroxy-5beta-cholestanoyl-CoA <=> (25S)-3alpha,7alpha-Dihydroxy-5beta-cholestanoyl-CoA (R08739, EC 5.1.99.4). Catalysed by alpha-methylacyl-CoA racemase: Dalk_0909.
- 4-Hydroxybutyryl-CoA <=> Crotonoyl-CoA. 4-Hydroxybutyryl-CoA <=> Crotonoyl-CoA + H2O (R10782, EC 4.2.1.120). Catalysed by 4-hydroxybutyryl-CoA dehydratase / vinylacetyl-CoA-Delta-isomerase: Dalk_0576, Dalk_1215, Dalk_2536, Dalk_2731, Dalk_3391.
- Propanal <=> Propanoyl-CoA. Propanal + NAD+ + CoA <=> Propanoyl-CoA + NADH + H+ (R09097, EC 1.2.1.87). Catalysed by propionaldehyde dehydrogenase: Dalk_4987.
- 3-Oxo-OPC8-CoA <=> OPC6-CoA. OPC6-CoA + Acetyl-CoA <=> CoA + 3-Oxo-OPC8-CoA (R07891, EC 2.3.1.16). Catalysed by acetyl-CoA acyltransferase: Dalk_0057, Dalk_3660, Dalk_4459, Dalk_4853.
- 3-Oxo-OPC6-CoA <=> OPC4-CoA. OPC4-CoA + Acetyl-CoA <=> CoA + 3-Oxo-OPC6-CoA (R07895, EC 2.3.1.16). Catalysed by acetyl-CoA acyltransferase: Dalk_0057, Dalk_3660, Dalk_4459, Dalk_4853.
- 3-Oxo-OPC4-CoA <=> (+)-7-Isojasmonic acid CoA. (+)-7-Isojasmonic acid CoA + Acetyl-CoA <=> CoA + 3-Oxo-OPC4-CoA (R07899, EC 2.3.1.16). Catalysed by acetyl-CoA acyltransferase: Dalk_0057, Dalk_3660, Dalk_4459, Dalk_4853.
- Dolichyl phosphate <=> Dolichyl beta-D-glucosyl phosphate. UDP-glucose + Dolichyl phosphate <=> UDP + Dolichyl beta-D-glucosyl phosphate (R01005, EC 2.4.1.117). Catalysed by dolichyl-phosphate beta-glucosyltransferase: Dalk_1797.
- 2-Oxoglutarate + Acetyl-CoA <=> (R)-2-Hydroxybutane-1,2,4-tricarboxylate. Acetyl-CoA + H2O + 2-Oxoglutarate <=> (R)-2-Hydroxybutane-1,2,4-tricarboxylate + CoA (R00271, EC 2.3.3.14). Catalysed by homocitrate synthase NifV: Dalk_1511.
- (R)-3-Hydroxybutanoyl-CoA <=> Crotonoyl-CoA. (R)-3-Hydroxybutanoyl-CoA <=> Crotonoyl-CoA + H2O (R03027, EC 4.2.1.55). Catalysed by 3-hydroxybutyryl-CoA dehydratase: Dalk_3356.
- (2S)-Ethylmalonyl-CoA <=> (2R)-Ethylmalonyl-CoA (R09979, EC 5.1.99.1). Catalysed by methylmalonyl-CoA/ethylmalonyl-CoA epimerase: Dalk_3779.
- 2-Oxoglutarate <=> L-Glutamate. L-Glutamate + NADP+ + H2O <=> 2-Oxoglutarate + Ammonia + NADPH + H+ (R00248, EC 1.4.1.13). Catalysed by glutamate synthase (NADPH) small chain: Dalk_4360.
- 6-(Hydroxymethyl)-7,8-dihydropterin <=> 6-Hydroxymethyl-7,8-dihydropterin diphosphate. ATP + 6-(Hydroxymethyl)-7,8-dihydropterin <=> AMP + 6-Hydroxymethyl-7,8-dihydropterin diphosphate (R03503, EC 2.7.6.3). Catalysed by 2-amino-4-hydroxy-6-hydroxymethyldihydropteridine diphosphokinase: Dalk_0415.
- 6-(Hydroxymethyl)-7,8-dihydropterin <=> Dihydropteroate. 6-(Hydroxymethyl)-7,8-dihydropterin + 4-Aminobenzoate <=> Dihydropteroate + H2O (R03066, EC 2.5.1.15). Catalysed by dihydropteroate synthase: Dalk_4271.
- 6-Hydroxymethyl-7,8-dihydropterin diphosphate <=> Dihydropteroate. 6-Hydroxymethyl-7,8-dihydropterin diphosphate + 4-Aminobenzoate <=> Diphosphate + Dihydropteroate (R03067, EC 2.5.1.15). Catalysed by dihydropteroate synthase: Dalk_4271.
- Dihydropteroate <=> Dihydrofolate. ATP + Dihydropteroate + L-Glutamate <=> ADP + Orthophosphate + Dihydrofolate (R02237, EC 6.3.2.12, 6.3.2.17). Catalysed by dihydrofolate synthase / folylpolyglutamate synthase: Dalk_0204.
- 5'-Methylthioadenosine <=> S-Methyl-5-thio-D-ribose 1-phosphate. 5'-Methylthioadenosine + Orthophosphate <=> Adenine + S-Methyl-5-thio-D-ribose 1-phosphate (R01402, EC 2.4.2.28). Catalysed by purine-nucleoside/S-methyl-5'-thioadenosine phosphorylase / adenosine deaminase: Dalk_1940.
- S-Methyl-5-thio-D-ribose 1-phosphate <=> S-Methyl-5-thio-D-ribulose 1-phosphate (R04420, EC 5.3.1.23). Catalysed by methylthioribose-1-phosphate isomerase: Dalk_3757.
- 2-Hydroxy-3-keto-5-methylthiopentenyl-1-phosphate <=> 1,2-Dihydroxy-5-(methylthio)pent-1-en-3-one. 2-Hydroxy-3-keto-5-methylthiopentenyl-1-phosphate + H2O <=> 1,2-Dihydroxy-5-(methylthio)pent-1-en-3-one + Orthophosphate (R07394, EC 3.1.3.87). Catalysed by 2-hydroxy-3-keto-5-methylthiopentenyl-1-phosphate phosphatase: Dalk_2418.
- 15-cis-Phytoene <=> 15,9'-dicis-Phytofluene. 15-cis-Phytoene + Plastoquinone <=> 15,9'-dicis-Phytofluene + Plastoquinol (R09653, EC 1.3.5.5). Catalysed by 15-cis-phytoene desaturase: Dalk_4051.
- 15,9'-dicis-Phytofluene <=> 9,15,9'-tricis-zeta-Carotene. 15,9'-dicis-Phytofluene + Plastoquinone <=> 9,15,9'-tricis-zeta-Carotene + Plastoquinol (R09654, EC 1.3.5.5). Catalysed by 15-cis-phytoene desaturase: Dalk_4051.
- all-trans-Phytofluene <=> all-trans-zeta-Carotene. all-trans-Phytofluene + Acceptor <=> all-trans-zeta-Carotene + Reduced acceptor (R04787, EC 1.3.5.5). Catalysed by 15-cis-phytoene desaturase: Dalk_4051.
- D-Fructose 6-phosphate <=> D-Fructose 1,6-bisphosphate. ATP + D-Fructose 6-phosphate <=> ADP + D-Fructose 1,6-bisphosphate (R00756, EC 2.7.1.11). Catalysed by 6-phosphofructokinase 1: Dalk_3448; ATP-dependent phosphofructokinase / diphosphate-dependent phosphofructokinase: Dalk_1022.
- L-Lysine <=> D-Lysine (R00460, EC 5.1.1.10). Catalysed by amino-acid racemase: Dalk_4759.
- Glycine <=> L-Serine. 5,10-Methylenetetrahydrofolate + Glycine + H2O <=> Tetrahydrofolate + L-Serine (R00945, EC 2.1.2.1). Catalysed by glycine hydroxymethyltransferase: Dalk_3310.
- Hydroxypyruvate <=> D-Glycerate. D-Glycerate + NAD+ <=> Hydroxypyruvate + NADH + H+ (R01388, EC 1.1.1.26). Catalysed by glyoxylate reductase: Dalk_2294.
- D-Glycerate <=> 2-Phospho-D-glycerate. D-Glycerate + ATP <=> 2-Phospho-D-glycerate + ADP (R08572, EC 2.7.1.165). Catalysed by glycerate 2-kinase: Dalk_0946.
- L-Glutamate <=> L-Glutamyl-tRNA(Glu). tRNA(Glu) + L-Glutamate + ATP <=> L-Glutamyl-tRNA(Glu) + Diphosphate + AMP (R05578, EC 6.1.1.17). Catalysed by glutamyl-tRNA synthetase: Dalk_4293.
- 2-Phosphoglycolate <=> Glycolate. 2-Phosphoglycolate + H2O <=> Glycolate + Orthophosphate (R01334, EC 3.1.3.18). Catalysed by phosphoglycolate phosphatase: Dalk_1233, Dalk_3184.
- Glycolate + Oxygen <=> Glyoxylate + Hydrogen peroxide (R00475, EC 1.1.3.15). Catalysed by glycolate dehydrogenase FAD-linked subunit: Dalk_0003, Dalk_2984, Dalk_4039, Dalk_4041, Dalk_4952; glycolate dehydrogenase iron-sulfur subunit: Dalk_0233, Dalk_2983.
- D-Ribulose 1-phosphate <=> Glycerone phosphate. D-Ribulose 1-phosphate <=> Glycerone phosphate + Glycolaldehyde (R12696, EC 4.1.2.17). Catalysed by L-fuculose-phosphate aldolase: Dalk_2574.
- 2-Methoxy-6-all-trans-polyprenyl-1,4-benzoquinol <=> 5-Methoxy-2-methyl-3-(all-trans-polyprenyl)benzene-1,4-diol. S-Adenosyl-L-methionine + 2-Methoxy-6-all-trans-polyprenyl-1,4-benzoquinol <=> S-Adenosyl-L-homocysteine + 5-Methoxy-2-methyl-3-(all-trans-polyprenyl)benzene-1,4-diol (R09737, EC 2.1.1.201). Catalysed by demethylmenaquinone methyltransferase / 2-methoxy-6-polyprenyl-1,4-benzoquinol methylase: Dalk_4499.
- Xylitol <=> D-Xylulose. Xylitol + NAD+ <=> D-Xylulose + NADH + H+ (R01896, EC 1.1.1.14). Catalysed by L-iditol 2-dehydrogenase: Dalk_2577.
- D-Xylulose <=> D-Xylulose 5-phosphate. ATP + D-Xylulose <=> ADP + D-Xylulose 5-phosphate (R01639, EC 2.7.1.17). Catalysed by xylulokinase: Dalk_4526.
- L-Cystathionine <=> L-Homocysteine. L-Cystathionine + H2O <=> L-Homocysteine + Ammonia + Pyruvate (R01286, EC 4.4.1.13). Catalysed by cysteine-S-conjugate beta-lyase: Dalk_4468.
- Phenylacetic acid <=> Phenylacetyl-CoA. ATP + Phenylacetic acid + CoA <=> AMP + Diphosphate + Phenylacetyl-CoA (R02539, EC 6.2.1.30). Catalysed by phenylacetate-CoA ligase: Dalk_1704, Dalk_1711, Dalk_2541, Dalk_3872.
- 2-(1,2-Epoxy-1,2-dihydrophenyl)acetyl-CoA <=> 2-Oxepin-2(3H)-ylideneacetyl-CoA (R09837, EC 5.3.3.18). Catalysed by 2-(1,2-epoxy-1,2-dihydrophenyl)acetyl-CoA isomerase: Dalk_0771.
- 3-Oxo-5,6-dehydrosuberyl-CoA <=> 5-Carboxy-2-pentenoyl-CoA. 3-Oxo-5,6-dehydrosuberyl-CoA + CoA <=> 5-Carboxy-2-pentenoyl-CoA + Acetyl-CoA (R09839, EC 2.3.1.223). Catalysed by 2-(1,2-epoxy-1,2-dihydrophenyl)acetyl-CoA isomerase: Dalk_0771.
- (3S)-3-Hydroxyadipyl-CoA <=> 3-Oxoadipyl-CoA. (3S)-3-Hydroxyadipyl-CoA + NAD+ <=> 3-Oxoadipyl-CoA + NADH + H+ (R06941, EC 1.1.1.157). Catalysed by 3-hydroxybutyryl-CoA dehydrogenase: Dalk_0054, Dalk_2639, Dalk_3097, Dalk_3869.
- 3-Oxoadipyl-CoA <=> Succinyl-CoA. Succinyl-CoA + Acetyl-CoA <=> CoA + 3-Oxoadipyl-CoA (R00829, EC 2.3.1.16). Catalysed by acetyl-CoA acyltransferase: Dalk_0057, Dalk_3660, Dalk_4459, Dalk_4853.
- (Z)-But-2-ene-1,2,3-tricarboxylate <=> (2S,3R)-3-Hydroxybutane-1,2,3-tricarboxylate. (2S,3R)-3-Hydroxybutane-1,2,3-tricarboxylate <=> (Z)-But-2-ene-1,2,3-tricarboxylate + H2O (R04425, EC 4.2.1.99). Catalysed by aconitate hydratase A / 2-methylisocitrate dehydratase: Dalk_3952.
- Oxaloacetate <=> Phosphoenolpyruvate. ATP + Oxaloacetate <=> ADP + Phosphoenolpyruvate + CO2 (R00341, EC 4.1.1.49). Catalysed by phosphoenolpyruvate carboxykinase (ATP): Dalk_2228.
- Oxaloacetate <=> L-Aspartate. L-Aspartate + 2-Oxoglutarate <=> Oxaloacetate + L-Glutamate (R00355, EC 2.6.1.1). Catalysed by aspartate aminotransferase: Dalk_3370; aspartate aminotransferase: Dalk_0567.
- CO2 <=> Formylmethanofuran. Formylmethanofuran + 2 Oxidized ferredoxin + H2O <=> Methanofuran + 2 Reduced ferredoxin + CO2 + 2 H+ (R03015, EC 1.2.7.12). Catalysed by formylmethanofuran dehydrogenase subunit E: Dalk_0157, Dalk_3123.
- Coenzyme M 7-mercaptoheptanoylthreonine-phosphate heterodisulfide <=> Coenzyme B + Coenzyme M. Coenzyme B + Coenzyme M + 2 Oxidized ferredoxin <=> Coenzyme M 7-mercaptoheptanoylthreonine-phosphate heterodisulfide + 2 Reduced ferredoxin + 2 H+ (R11931, EC 1.8.7.3). Catalysed by heterodisulfide reductase subunit A2: Dalk_0247, Dalk_1624, Dalk_2269, Dalk_2778, Dalk_3266, Dalk_4966, Dalk_5064, Dalk_5090.
- Coenzyme M 7-mercaptoheptanoylthreonine-phosphate heterodisulfide <=> Coenzyme B + Coenzyme M. Coenzyme M 7-mercaptoheptanoylthreonine-phosphate heterodisulfide + Dihydromethanophenazine <=> Coenzyme B + Coenzyme M + Methanophenazine (R04540, EC 1.8.98.1). Catalysed by heterodisulfide reductase subunit D: Dalk_4954.
- Coenzyme M 7-mercaptoheptanoylthreonine-phosphate heterodisulfide <=> Coenzyme B + Coenzyme M. Coenzyme B + Coenzyme M + 2 Coenzyme F420 + 2 Reduced ferredoxin + 2 H+ <=> Coenzyme M 7-mercaptoheptanoylthreonine-phosphate heterodisulfide + 2 Reduced coenzyme F420 + 2 Oxidized ferredoxin (R11928, EC 1.8.98.4). Catalysed by heterodisulfide reductase subunit A2: Dalk_0247, Dalk_1624, Dalk_2269, Dalk_2778, Dalk_3266, Dalk_4966, Dalk_5064, Dalk_5090.
- Coenzyme M 7-mercaptoheptanoylthreonine-phosphate heterodisulfide <=> Coenzyme B + Coenzyme M. Coenzyme B + Coenzyme M + 2 Reduced ferredoxin + 2 H+ <=> Coenzyme M 7-mercaptoheptanoylthreonine-phosphate heterodisulfide + 2 Oxidized ferredoxin + 2 Hydrogen (R11943, EC 1.8.98.5). Catalysed by heterodisulfide reductase subunit A2: Dalk_0247, Dalk_1624, Dalk_2269, Dalk_2778, Dalk_3266, Dalk_4966, Dalk_5064, Dalk_5090; F420-non-reducing hydrogenase large subunit: Dalk_4962; F420-non-reducing hydrogenase iron-sulfur subunit: Dalk_3063, Dalk_3265, Dalk_4965, Dalk_5063; F420-non-reducing hydrogenase small subunit: Dalk_4963.
- Coenzyme M 7-mercaptoheptanoylthreonine-phosphate heterodisulfide <=> Coenzyme B + Coenzyme M. Coenzyme B + Coenzyme M + 2 Reduced ferredoxin + 2 CO2 + 2 H+ <=> Coenzyme M 7-mercaptoheptanoylthreonine-phosphate heterodisulfide + 2 Oxidized ferredoxin + 2 Formate (R11944, EC 1.8.98.6). Catalysed by heterodisulfide reductase subunit A2: Dalk_0247, Dalk_1624, Dalk_2269, Dalk_2778, Dalk_3266, Dalk_4966, Dalk_5064, Dalk_5090; F420-non-reducing hydrogenase iron-sulfur subunit: Dalk_3063, Dalk_3265, Dalk_4965, Dalk_5063.
- Anthraniloyl-CoA <=> 2-Methylquinolin-4-ol. Anthraniloyl-CoA + 2 Malonyl-CoA <=> 2-Methylquinolin-4-ol + 3 CO2 + 3 CoA (R12049, EC 2.3.1.-). Catalysed by acyl carrier protein: Dalk_1749, Dalk_3308.
- Indoleglycerol phosphate <=> Indole. Indoleglycerol phosphate <=> Indole + D-Glyceraldehyde 3-phosphate (R02340, EC 4.2.1.20). Catalysed by tryptophan synthase alpha chain: Dalk_1433; tryptophan synthase beta chain: Dalk_1434; tryptophan synthase beta chain: Dalk_3962.
- D-4'-Phosphopantothenate <=> (R)-4'-Phosphopantothenoyl-L-cysteine. CTP + D-4'-Phosphopantothenate + L-Cysteine <=> CMP + Diphosphate + (R)-4'-Phosphopantothenoyl-L-cysteine (R04231, EC 6.3.2.5). Catalysed by phosphopantothenoylcysteine decarboxylase / phosphopantothenate---cysteine ligase: Dalk_4408.
- (R)-4'-Phosphopantothenoyl-L-cysteine <=> Pantetheine 4'-phosphate. (R)-4'-Phosphopantothenoyl-L-cysteine <=> Pantetheine 4'-phosphate + CO2 (R03269, EC 4.1.1.36). Catalysed by phosphopantothenoylcysteine decarboxylase / phosphopantothenate---cysteine ligase: Dalk_4408.
- Pantetheine 4'-phosphate <=> Dephospho-CoA. ATP + Pantetheine 4'-phosphate <=> Diphosphate + Dephospho-CoA (R03035, EC 2.7.7.3). Catalysed by pantetheine-phosphate adenylyltransferase: Dalk_0924.
- Nitrogen <=> Ammonia. 16 ATP + Nitrogen + 8 Reduced ferredoxin + 8 H+ + 16 H2O <=> 16 Orthophosphate + 16 ADP + 8 Oxidized ferredoxin + 2 Ammonia + Hydrogen (R05185, EC 1.18.6.1). Catalysed by nitrogenase molybdenum-iron protein alpha chain: Dalk_1519; nitrogenase iron protein NifH: Dalk_0725, Dalk_1522; nitrogenase molybdenum-iron protein beta chain: Dalk_1518.
- Hydroxylamine <=> Nitrite. Hydroxylamine + H2O + 4 Ferricytochrome c <=> Nitrite + 4 Ferrocytochrome c + 5 H+ (R10164, EC 1.7.2.6). Catalysed by hydroxylamine dehydrogenase: Dalk_2369, Dalk_2563, Dalk_3570.
- Acetate <=> Acetyl phosphate. ATP + Acetate <=> ADP + Acetyl phosphate (R00315, EC 2.7.2.1). Catalysed by acetate kinase: Dalk_3906, Dalk_4983.
- Acetate <=> Acetyl-CoA. ATP + Acetate + CoA <=> AMP + Diphosphate + Acetyl-CoA (R00235, EC 6.2.1.1). Catalysed by acetyl-CoA synthetase: Dalk_2329.
- Acetyl-CoA <=> 5-Methyl-5,6,7,8-tetrahydromethanopterin. Acetyl-CoA + 5,6,7,8-Tetrahydromethanopterin <=> CoA + 5-Methyl-5,6,7,8-tetrahydromethanopterin + CO (R09096). Catalysed by acetyl-CoA decarbonylase/synthase, CODH/ACS complex subunit delta: Dalk_0679; acetyl-CoA decarbonylase/synthase, CODH/ACS complex subunit gamma: Dalk_0682.
- 5-Aminopentanal <=> 5-Aminopentanoate. 5-Aminopentanal + NAD+ + H2O <=> 5-Aminopentanoate + NADH + H+ (R12215, EC 1.2.1.19). Catalysed by aminobutyraldehyde dehydrogenase: Dalk_4031.
- Phosphoenolpyruvate <=> 3-Phosphonopyruvate (R00661, EC 5.4.2.9). Catalysed by phosphoenolpyruvate phosphomutase / 2-hydroxyethylphosphonate cytidylyltransferase: Dalk_1323.
- 3-Phosphonopyruvate <=> Phosphonoacetaldehyde. 3-Phosphonopyruvate <=> Phosphonoacetaldehyde + CO2 (R04053, EC 4.1.1.82). Catalysed by phosphonopyruvate decarboxylase: Dalk_1322.
- 2-Hydroxyethylphosphonate <=> Cytidine 5'-{[hydroxy(2-hydroxyethyl)phosphonoyl]phosphate}. 2-Hydroxyethylphosphonate + CTP <=> Cytidine 5'-{[hydroxy(2-hydroxyethyl)phosphonoyl]phosphate} + Diphosphate (R12498, EC 2.7.7.104). Catalysed by phosphoenolpyruvate phosphomutase / 2-hydroxyethylphosphonate cytidylyltransferase: Dalk_1323.
- Thiamin monophosphate <=> Thiamine. Thiamin monophosphate + H2O <=> Thiamine + Orthophosphate (R02135, EC 3.1.3.100). Catalysed by ribosome biogenesis GTPase / thiamine phosphate phosphatase: Dalk_0200.
- UDP-N-acetyl-alpha-D-glucosamine <=> UDP-2-acetamido-2,6-dideoxy-beta-L-arabino-hexos-4-ulose. UDP-N-acetyl-alpha-D-glucosamine <=> UDP-2-acetamido-2,6-dideoxy-beta-L-arabino-hexos-4-ulose + H2O (R09697, EC 4.2.1.115). Catalysed by UDP-N-acetylglucosamine 4,6-dehydratase: Dalk_0626.
- 2-trans,6-trans-Farnesal <=> Farnesoic acid. 2-trans,6-trans-Farnesal + NAD+ + H2O <=> Farnesoic acid + NADH + H+ (R08146, EC 1.2.1.3). Catalysed by aldehyde dehydrogenase (NAD+): Dalk_3586.
- 7,8-Diaminononanoate <=> Dethiobiotin. ATP + 7,8-Diaminononanoate + CO2 <=> ADP + Orthophosphate + Dethiobiotin (R03182, EC 6.3.3.3). Catalysed by dethiobiotin synthetase: Dalk_3728.
- Dethiobiotin <=> Biotin. Dethiobiotin + Sulfur donor + 2 S-Adenosyl-L-methionine + 2 e- + 2 H+ <=> Biotin + 2 L-Methionine + 2 5'-Deoxyadenosine (R01078, EC 2.8.1.6). Catalysed by biotin synthase: Dalk_0763, Dalk_3734.
- ADP-glucose <=> Amylose. ADP-glucose + Amylose <=> ADP + Amylose (R02421, EC 2.4.1.21). Catalysed by starch synthase: Dalk_0888, Dalk_2928.
- Amylose <=> Starch (R02110, EC 2.4.1.18). Catalysed by 1,4-alpha-glucan branching enzyme: Dalk_0889.
- L-Threonine <=> 2-Oxobutanoate. L-Threonine <=> 2-Oxobutanoate + Ammonia (R00996, EC 4.3.1.19). Catalysed by L-serine/L-threonine ammonia-lyase: Dalk_5210.
- L-Cystathionine <=> L-Cysteine. L-Cystathionine + H2O <=> L-Cysteine + Ammonia + 2-Oxobutanoate (R01001, EC 4.4.1.1). Catalysed by cystathionine gamma-lyase / homocysteine desulfhydrase: Dalk_0849.
- 7,8-Dihydroneopterin 3'-triphosphate <=> 6-Pyruvoyltetrahydropterin. 7,8-Dihydroneopterin 3'-triphosphate <=> 6-Pyruvoyltetrahydropterin + Triphosphate (R04286, EC 4.2.3.12). Catalysed by 6-pyruvoyltetrahydropterin/6-carboxytetrahydropterin synthase: Dalk_3205, Dalk_4150.
- 6-Amino-6-deoxyfutalosine <=> Futalosine. 6-Amino-6-deoxyfutalosine + H2O <=> Futalosine + Ammonia (R10695, EC 3.5.4.40). Catalysed by aminodeoxyfutalosine deaminase: Dalk_0176.
- Ammonia <=> L-Glutamine. ATP + L-Glutamate + Ammonia <=> ADP + Orthophosphate + L-Glutamine (R00253, EC 6.3.1.2). Catalysed by glutamine synthetase: Dalk_5100.
- (2R)-3-Sulfolactate <=> 3-Sulfopyruvate. (2R)-3-Sulfolactate + NAD+ <=> 3-Sulfopyruvate + NADH + H+ (R07136, EC 1.1.1.37). Catalysed by malate dehydrogenase: Dalk_0818.
- D-Glyceraldehyde <=> D-Glycerate. D-Glyceraldehyde + H2O + Oxidized ferredoxin <=> D-Glycerate + H+ + Reduced ferredoxin (R08571, EC 1.2.7.5). Catalysed by aldehyde:ferredoxin oxidoreductase: Dalk_0256, Dalk_0704, Dalk_2424, Dalk_2768, Dalk_4476, Dalk_4694.
- Pantothenate <=> D-4'-Phosphopantothenate. ATP + Pantothenate <=> ADP + D-4'-Phosphopantothenate (R03018, EC 2.7.1.33). Catalysed by type III pantothenate kinase: Dalk_4269.
- N-Acylsphingosine <=> Sphingosine. N-Acylsphingosine + H2O <=> Fatty acid + Sphingosine (R01494, EC 3.5.1.23). Catalysed by neutral ceramidase: Dalk_5268.
- Dimethylamine <=> 2-(Methylthio)ethanesulfonate. Dimethylamine + Coenzyme M <=> 2-(Methylthio)ethanesulfonate + Methylamine (R09999, EC 2.1.1.247, 2.1.1.249). Catalysed by dimethylamine corrinoid protein: Dalk_4197, Dalk_4912.
- Trimethylamine <=> 2-(Methylthio)ethanesulfonate. Trimethylamine + Coenzyme M <=> 2-(Methylthio)ethanesulfonate + Dimethylamine (R09124, EC 2.1.1.250). Catalysed by trimethylamine---corrinoid protein Co-methyltransferase: Dalk_4373.
- D-Altronate <=> 2-Dehydro-3-deoxy-D-gluconate. D-Altronate <=> 2-Dehydro-3-deoxy-D-gluconate + H2O (R01540, EC 4.2.1.7). Catalysed by altronate dehydratase small subunit: Dalk_0172; altronate dehydratase large subunit: Dalk_0173.
- L-Serine <=> Pyruvate. L-Serine <=> Pyruvate + Ammonia (R00220, EC 4.3.1.17, 4.3.1.19). Catalysed by L-serine/L-threonine ammonia-lyase: Dalk_5210.
- 3-Aminopropanal <=> beta-Alanine. 3-Aminopropanal + NAD+ + H2O <=> beta-Alanine + NADH + H+ (R00904, EC 1.2.1.3). Catalysed by aldehyde dehydrogenase (NAD+): Dalk_3586.
- 8-Amino-7-(carboxyamino)nonanoate <=> Dethiobiotin. 8-Amino-7-(carboxyamino)nonanoate + ATP <=> Dethiobiotin + ADP + Orthophosphate (R12934, EC 6.3.3.3). Catalysed by dethiobiotin synthetase: Dalk_3728.
- UDP-N-acetyl-2-amino-2-deoxy-D-glucuronate <=> UDP-2-acetamido-2-deoxy-alpha-D-ribo-hex-3-uluronate. UDP-N-acetyl-2-amino-2-deoxy-D-glucuronate + NAD+ <=> UDP-2-acetamido-2-deoxy-alpha-D-ribo-hex-3-uluronate + NADH + H+ (R10140, EC 1.1.1.335). Catalysed by UDP-N-acetyl-2-amino-2-deoxyglucuronate dehydrogenase: Dalk_1674.
- UDP-2-acetamido-2-deoxy-alpha-D-ribo-hex-3-uluronate <=> UDP-2-acetamido-3-amino-2,3-dideoxy-alpha-D-glucuronate. UDP-2-acetamido-2-deoxy-alpha-D-ribo-hex-3-uluronate + L-Glutamate <=> UDP-2-acetamido-3-amino-2,3-dideoxy-alpha-D-glucuronate + 2-Oxoglutarate (R10141, EC 2.6.1.98). Catalysed by UDP-2-acetamido-2-deoxy-ribo-hexuluronate aminotransferase: Dalk_5095.
- Decaprenol phosphate + UDP-N-acetyl-D-glucosamine <=> GlcNAc-pyrophosphoryldecaprenol. UDP-N-acetyl-D-glucosamine + Decaprenol phosphate <=> UMP + GlcNAc-pyrophosphoryldecaprenol (R12075, EC 2.7.8.35). Catalysed by UDP-GlcNAc:undecaprenyl-phosphate/decaprenyl-phosphate GlcNAc-1-phosphate transferase: Dalk_0708.
- 1D-myo-Inositol 3-phosphate <=> myo-Inositol. 1D-myo-Inositol 3-phosphate + H2O <=> myo-Inositol + Orthophosphate (R01187, EC 3.1.3.25). Catalysed by myo-inositol-1(or 4)-monophosphatase: Dalk_1246.
- UDP-alpha-D-galactose <=> UDP-glucose. UDP-glucose <=> UDP-alpha-D-galactose (R00291, EC 5.1.3.2). Catalysed by UDP-glucose 4-epimerase: Dalk_1383, Dalk_1448, Dalk_1637, Dalk_1814, Dalk_2538, Dalk_3871.
- sn-Glycerol 3-phosphate <=> 1-Acyl-sn-glycerol 3-phosphate. sn-Glycerol 3-phosphate + Acyl-CoA <=> 1-Acyl-sn-glycerol 3-phosphate + CoA (R00851, EC 2.3.1.15). Catalysed by glycerol-3-phosphate O-acyltransferase: Dalk_0959.
- 1-Acyl-sn-glycerol 3-phosphate <=> Phosphatidate. Phosphatidate + CoA <=> 1-Acyl-sn-glycerol 3-phosphate + Acyl-CoA (R02241, EC 2.3.1.51). Catalysed by 1-acyl-sn-glycerol-3-phosphate acyltransferase: Dalk_1076, Dalk_3893.
- 2,5-Dioxopentanoate <=> 2-Oxoglutarate. 2,5-Dioxopentanoate + NADP+ + H2O <=> 2-Oxoglutarate + NADPH + H+ (R00264, EC 1.2.1.3). Catalysed by aldehyde dehydrogenase (NAD+): Dalk_3586.
- (S)-1-Pyrroline-5-carboxylate <=> L-Proline. L-Proline + NAD+ <=> (S)-1-Pyrroline-5-carboxylate + NADH + H+ (R01248, EC 1.5.1.2). Catalysed by pyrroline-5-carboxylate reductase: Dalk_3462.
- Prephenate <=> Phenylpyruvate. Prephenate <=> Phenylpyruvate + H2O + CO2 (R01373, EC 4.2.1.51). Catalysed by chorismate mutase / prephenate dehydratase: Dalk_1760.
- Phenylpyruvate <=> L-Phenylalanine. L-Phenylalanine + 2-Oxoglutarate <=> Phenylpyruvate + L-Glutamate (R00694, EC 2.6.1.1, 2.6.1.9). Catalysed by aspartate aminotransferase: Dalk_3370; histidinol-phosphate aminotransferase: Dalk_0177, Dalk_0935; aspartate aminotransferase: Dalk_0567.
- L-Glutamate <=> 4-Aminobutanoate. L-Glutamate <=> 4-Aminobutanoate + CO2 (R00261, EC 4.1.1.15). Catalysed by glutamate decarboxylase: Dalk_2570.
- alpha-D-Glucose 6-phosphate <=> D-Glucose 1-phosphate. D-Glucose 1-phosphate <=> alpha-D-Glucose 6-phosphate (R00959, EC 5.4.2.2). Catalysed by phosphoglucomutase: Dalk_1968; phosphomannomutase / phosphoglucomutase: Dalk_2389.
- L-Ornithine <=> D-Ornithine (R00672, EC 5.1.1.10). Catalysed by amino-acid racemase: Dalk_4759.
- L-Arogenate <=> L-Phenylalanine. L-Arogenate <=> L-Phenylalanine + H2O + CO2 (R00691, EC 4.2.1.51). Catalysed by chorismate mutase / prephenate dehydratase: Dalk_1760.
- UDP-glucuronate <=> UDP-D-xylose. UDP-glucuronate <=> UDP-D-xylose + CO2 (R01384, EC 4.1.1.35). Catalysed by UDP-glucuronate decarboxylase: Dalk_1654, Dalk_3404.
- UDP-glucose <=> UDP-6-sulfoquinovose. UDP-glucose + Sulfite <=> UDP-6-sulfoquinovose + H2O (R05775, EC 3.13.1.1). Catalysed by UDP-sulfoquinovose synthase: Dalk_1656.
- L-Ornithine <=> Putrescine. L-Ornithine <=> Putrescine + CO2 (R00670, EC 4.1.1.17). Catalysed by ornithine decarboxylase: Dalk_1504.
- Sphingosine 1-phosphate <=> Ethanolamine phosphate. Sphingosine 1-phosphate <=> Ethanolamine phosphate + Hexadecenal (R06516, EC 4.1.2.27). Catalysed by sphinganine-1-phosphate aldolase: Dalk_0154.

Name of this pathway: Metabolic pathways - Desulfatibacillum aliphaticivorans
KEGG pathway dal01100
